Reactions with no subsystem in Capnocytophaga ochracea DSM 7271 (part 1 of 2)
Subsystem of KBase model GCF_000023285.1, a genome-scale metabolic model of Capnocytophaga ochracea DSM 7271. It holds 208 reactions and 148 genes.

1. FACOAL160(ISO) (rxn05250_c0), EC 6.2.1.3
   ATP + CoA + fa6 -> PPi + AMP + fa6coa  (cytosol)
   Genes: COCH_RS06880 and COCH_RS07660 and COCH_RS10190

2. isohexadecanoyl-1-acylglycerol-3-phosphate O-acyltransferase (rxn10219_c0), EC 2.3.1.51
   fa6coa + 1-isohexadecanoyl-sn-glycerol 3-phosphate -> CoA + H+ + 1,2-diisohexadecanoyl-sn-glycerol 3-phosphate  (cytosol)
   Genes: COCH_RS01995

3. isohexadecanoyl-phosphatidate cytidylyltransferase (rxn10225_c0), EC 2.7.7.41
   CTP + 1,2-diisohexadecanoyl-sn-glycerol 3-phosphate <-> PPi + H+ + CDP-1,2-diisohexadecanoylglycerol  (cytosol)
   Genes: COCH_RS08135 and COCH_RS07960

4. isohexadecanoyl-CDPdiacylglycerol-serine O-phosphatidyltransferase (rxn10231_c0), EC 2.7.8.8
   L-Serine + CDP-1,2-diisohexadecanoylglycerol -> CMP + 2 H+ + Diisohexadecanoylphosphatidylserine  (cytosol)
   Genes: COCH_RS10635

5. isohexadecanoyl-phosphatidylserine decarboxylase (rxn10237_c0), EC 4.1.1.65
   2 H+ + Diisohexadecanoylphosphatidylserine <-> CO2 + Diisohexadecanoylphosphatidylethanolamine  (cytosol)
   Genes: COCH_RS10085

6. isohexadecanoyl-CDPdiacylglycerol:sn-glycerol-3-phosphate 3-phosphatidyltransferase (rxn10264_c0), EC 2.7.8.5
   Glycerol-3-phosphate + CDP-1,2-diisohexadecanoylglycerol <-> CMP + Diisohexadecanoylphosphatidylglycerophosphate  (cytosol)
   Genes: COCH_RS07965

7. isohexadecanoyl-Diacylglycerol kinase (rxn10258_c0), EC 2.7.1.107
   ATP + 1,2-Diisohexadecanoyl-sn-glycerol <-> ADP + 1,2-diisohexadecanoyl-sn-glycerol 3-phosphate  (cytosol)
   Genes: COCH_RS09215

8. 14-methyl-pentadecanoyl-ACP:[acyl-carrier-protein] transferase (rxn05456_c0), EC 2.3.1.0
   CoA + 2 H+ + 14-methyl-pentadecanoyl-ACP <-> fa6coa + ACP  (cytosol)
   Genes: fabD

9. [Acyl-carrier-protein] acetyltransferase (rxn05457_c0)
   CoA + Myristoyl-ACP <-> Myristoyl-CoA + ACP  (cytosol)
   Genes: fabD

10. myristoyl-1-acylglycerol-3-phosphate O-acyltransferase (rxn10212_c0), EC 2.3.1.51
   H+ + Myristoyl-CoA + 1-tetradecanoyl-sn-glycerol 3-phosphate -> CoA + 1,2-ditetradecanoyl-sn-glycerol 3-phosphate  (cytosol)
   Genes: COCH_RS01995

11. stearyl-ACP:[acyl-carrier-protein] transferase (rxn05459_c0), EC 2.3.1.3
   CoA + H+ + Octodecanoyl-ACP <-> strcoa + ACP  (cytosol)
   Genes: fabD

12. stearoyl-1-acylglycerol-3-phosphate O-acyltransferase (rxn10213_c0), EC 2.3.1.51
   H+ + strcoa + 1-octadecanoyl-sn-glycerol 3-phosphate -> CoA + 1,2-dioctadecanoyl-sn-glycerol 3-phosphate  (cytosol)
   Genes: COCH_RS01995

13. 13-methyl-tetra-decanoyl-ACP:[acyl-carrier-protein] transferase (rxn05453_c0), EC 2.3.1.0
   CoA + 2 H+ + 13-methyl-tetra-decanoyl-ACP <-> fa3coa + ACP  (cytosol)
   Genes: fabD

14. isopentadecanoyl-1-acylglycerol-3-phosphate O-acyltransferase (rxn10217_c0), EC 2.3.1.51
   fa3coa + 1-isopentadecanoyl-sn-glycerol 3-phosphate -> CoA + H+ + 1,2-diisopentadecanoyl-sn-glycerol 3-phosphate  (cytosol)
   Genes: COCH_RS01995

15. isopentadecanoyl-Diacylglycerol kinase (rxn10256_c0), EC 2.7.1.107
   ATP + 1,2-Diisopentadecanoyl-sn-glycerol <-> ADP + 1,2-diisopentadecanoyl-sn-glycerol 3-phosphate  (cytosol)
   Genes: COCH_RS09215

16. isopentadecanoyl-phosphatidate cytidylyltransferase (rxn10223_c0), EC 2.7.7.41
   CTP + 1,2-diisopentadecanoyl-sn-glycerol 3-phosphate <-> PPi + H+ + CDP-1,2-diisopentadecanoylglycerol  (cytosol)
   Genes: COCH_RS08135 and COCH_RS07960

17. isopentadecanoyl-CDPdiacylglycerol:sn-glycerol-3-phosphate 3-phosphatidyltransferase (rxn10262_c0), EC 2.7.8.5
   Glycerol-3-phosphate + CDP-1,2-diisopentadecanoylglycerol <-> CMP + Diisopentadecanoylphosphatidylglycerophosphate  (cytosol)
   Genes: COCH_RS07965

18. isopentadecanoyl-CDPdiacylglycerol-serine O-phosphatidyltransferase (rxn10229_c0), EC 2.7.8.8
   L-Serine + CDP-1,2-diisopentadecanoylglycerol -> CMP + 2 H+ + Diisopentadecanoylphosphatidylserine  (cytosol)
   Genes: COCH_RS10635

19. isopentadecanoyl-phosphatidylserine decarboxylase (rxn10235_c0), EC 4.1.1.65
   2 H+ + Diisopentadecanoylphosphatidylserine <-> CO2 + Diisopentadecanoylphosphatidylethanolamine  (cytosol)
   Genes: COCH_RS10085

20. 2-methylbutanoyl-CoA:[acyl-carrier-protein] transferase (rxn05358_c0), EC 2.3.1.0
   2-Methylbutyryl-CoA + ACP <-> CoA + H+ + 2-methylbutyryl-ACP  (cytosol)
   Genes: fabD

21. 4-methyl-3-oxo-hexanoyl-ACP:malonyl-[acyl-carrier-protein] C-acyltransferase (decarboxylating) (rxn05359_c0), EC 2.3.1.0
   Malonyl-acyl-carrierprotein- + 2-methylbutyryl-ACP -> CO2 + ACP + 4-methyl-3-oxo-hexanoyl-ACP  (cytosol)
   Genes: COCH_RS00160 and fabF and COCH_RS03770 and COCH_RS03740 and COCH_RS06610 and COCH_RS02320

22. 2-methylpropionyl-CoA:[acyl-carrier-protein] transferase (rxn05408_c0), EC 2.3.1.0
   Isobutyryl-CoA + ACP <-> CoA + H+ + isobutyryl-ACP  (cytosol)
   Genes: fabD

23. 2-methylpropionyl-ACP:malonyl-[acyl-carrier-protein] C-acyltransferase (decarboxylating) (rxn05409_c0), EC 2.3.1.0
   Malonyl-acyl-carrierprotein- + isobutyryl-ACP -> CO2 + ACP + 4-methyl-3-oxo-pentanoyl-ACP  (cytosol)
   Genes: COCH_RS00160 and fabF and COCH_RS03770 and COCH_RS03740 and COCH_RS06610 and COCH_RS02320

24. 14-methyl-hexa-decanoyl-ACP:[acyl-carrier-protein] transferase (rxn05452_c0), EC 2.3.1.0
   CoA + 2 H+ + 14-methyl-hexa-decanoyl-ACP <-> fa12coa + ACP  (cytosol)
   Genes: fabD

25. anteisoheptadecanoyl-1-acylglycerol-3-phosphate O-acyltransferase (rxn10215_c0), EC 2.3.1.51
   fa12coa + 1-anteisoheptadecanoyl-sn-glycerol 3-phosphate -> CoA + H+ + 1,2-dianteisoheptadecanoyl-sn-glycerol 3-phosphate  (cytosol)
   Genes: COCH_RS01995

26. anteisoheptadecanoyl-Diacylglycerol kinase (rxn10254_c0), EC 2.7.1.107
   ATP + 1,2-Dianteisoheptadecanoyl-sn-glycerol <-> ADP + 1,2-dianteisoheptadecanoyl-sn-glycerol 3-phosphate  (cytosol)
   Genes: COCH_RS09215

27. anteisoheptadecanoyl-phosphatidate cytidylyltransferase (rxn10221_c0), EC 2.7.7.41
   CTP + 1,2-dianteisoheptadecanoyl-sn-glycerol 3-phosphate <-> PPi + H+ + CDP-1,2-dianteisoheptadecanoylglycerol  (cytosol)
   Genes: COCH_RS08135 and COCH_RS07960

28. anteisoheptadecanoyl-CDPdiacylglycerol-serine O-phosphatidyltransferase (rxn10227_c0), EC 2.7.8.8
   L-Serine + CDP-1,2-dianteisoheptadecanoylglycerol -> CMP + 2 H+ + Dianteisoheptadecanoylphosphatidylserine  (cytosol)
   Genes: COCH_RS10635

29. anteisoheptadecanoyl-phosphatidylserine decarboxylase (rxn10233_c0), EC 4.1.1.65
   2 H+ + Dianteisoheptadecanoylphosphatidylserine <-> CO2 + Dianteisoheptadecanoylphosphatidylethanolamine  (cytosol)
   Genes: COCH_RS10085

30. GramNegativeBiomass auto biomass (bio1_biomass)
   35.5403 H2O + 40.1102 ATP + 0.00309647 NAD + 0.00309647 NADP + 0.00309647 CoA + 0.00309647 FAD + 0.00309647 Pyridoxal phosphate + 0.00309647 S-Adenosyl-L-methionine + 0.219088 L-Glutamate + 0.00309647 Heme + 0.00309647 Mn2+ + 0.50987 Glycine + 0.00309647 Zn2+ + 0.427934 L-Alanine + 0.135407 GTP + 0.285438 L-Lysine + 0.200831 L-Aspartate + 0.00309647 GSH + 0.00309647 Sulfate + 0.246697 L-Arginine + 0.0841036 CTP + 0.219088 L-Glutamine + 0.179456 L-Serine + 0.00309647 TPP + 0.00309647 Cu2+ + 0.127801 L-Methionine + 0.0908319 UTP + 0.00309647 Ca2+ + 0.0472019 L-Tryptophan + 0.154519 L-Phenylalanine + 0.120677 L-Tyrosine + 0.0761465 L-Cysteine + 0.00309647 Tetrahydrofolate + 0.00309647 Cl- + 0.375389 L-Leucine + 0.0193551 dATP + 0.00309647 Putrescine + 0.0792636 L-Histidine + 0.184355 L-Proline + 0.200831 L-Asparagine + 0.00309647 Co2+ + 0.352233 L-Valine + 0.211073 L-Threonine + 0.00309647 Calomide + 0.00309647 10-Formyltetrahydrofolate + 0.00309647 K+ + 0.00309647 Riboflavin + 0.0126897 dGTP + 0.00309647 Mg + 0.00309647 Spermidine + 0.241799 L-Isoleucine + 0.00309647 5-Methyltetrahydrofolate + 0.0126897 dCTP + 0.0193551 TTP + 0.00309647 Siroheme + 0.0250106 Bactoprenyl diphosphate + 0.00309647 Fe2+ + 0.00309647 fe3 + 0.00309647 ACP + 0.00309647 2-Demethylmenaquinone 8 + 0.0250106 core oligosaccharide lipid A + 0.00309647 Menaquinone 8 + 0.010648 phosphatidylethanolamine dioctadecanoyl + 0.010648 Phosphatidylglycerol dioctadecanoyl + 0.00309647 Ubiquinone-8 + 0.0250106 Peptidoglycan polymer (n subunits) + 0.010648 Diisoheptadecanoylphosphatidylethanolamine + 0.010648 Dianteisoheptadecanoylphosphatidylethanolamine + 0.010648 Diisoheptadecanoylphosphatidylglycerol + 0.010648 Dianteisoheptadecanoylphosphatidylglycerol + 0.010648 Stearoylcardiolipin (B. subtilis) + 0.010648 Isoheptadecanoylcardiolipin (B. subtilis) + 0.010648 Anteisoheptadecanoylcardiolipin (B. subtilis) + Protein biosynthesis + DNA replication + RNA transcription -> 40 ADP + 39.9969 Phosphate + 0.484608 PPi + 40 H+ + 0.00309647 Dimethylbenzimidazole + 0.00309647 Cobinamide + Biomass + 0.00309647 apo-ACP + 0.0250106 Peptidoglycan polymer (n-1 subunits)  (cytosol)

31. Peptidoglycan subunit synthesis (rxn10199_c0)
   Undecaprenyl-diphospho-N-acetylmuramoyl--N-acetylglucosamine-L-ala-D-glu-meso-2-6-diaminopimeloyl-D-ala-D-ala + Peptidoglycan polymer (n-1 subunits) <-> Bactoprenyl diphosphate + Peptidoglycan polymer (n subunits)  (cytosol)
   Genes: COCH_RS05630 and pbpC

32. anteisoheptadecanoyl-CDPdiacylglycerol:sn-glycerol-3-phosphate 3-phosphatidyltransferase (rxn10260_c0), EC 2.7.8.5
   Glycerol-3-phosphate + CDP-1,2-dianteisoheptadecanoylglycerol <-> CMP + Dianteisoheptadecanoylphosphatidylglycerophosphate  (cytosol)
   Genes: COCH_RS07965

33. anteisoheptadecanoyl-Phosphatidylglycerophosphate phosphohydrolase (rxn10266_c0), EC 3.1.3.27
   H2O + Dianteisoheptadecanoylphosphatidylglycerophosphate -> Phosphate + H+ + Dianteisoheptadecanoylphosphatidylglycerol  (cytosol)

34. anteisoheptadecanoyl-cardiolipin synthase (rxn10338_c0)
   2 Dianteisoheptadecanoylphosphatidylglycerol <-> Glycerol + Anteisoheptadecanoylcardiolipin (B. subtilis)  (cytosol)
   Genes: cls

35. stearoyl-cardiolipin synthase (rxn10336_c0)
   2 Phosphatidylglycerol dioctadecanoyl <-> Glycerol + Stearoylcardiolipin (B. subtilis)  (cytosol)
   Genes: cls

36. isoheptadecanoyl-cardiolipin synthase (rxn10337_c0)
   2 Diisoheptadecanoylphosphatidylglycerol <-> Glycerol + Isoheptadecanoylcardiolipin (B. subtilis)  (cytosol)
   Genes: cls

37. myristoyl-cardiolipin synthase (rxn10335_c0)
   2 Phosphatidylglycerol ditetradecanoyl <-> Glycerol + Myristoylcardiolipin (B. subtilis)  (cytosol)
   Genes: cls

38. isohexadecanoyl-cardiolipin synthase (rxn10342_c0)
   2 Diisohexadecanoylphosphatidylglycerol <-> Glycerol + Isohexadecanoylcardiolipin (B. subtilis)  (cytosol)
   Genes: cls

39. isopentadecanoyl-cardiolipin synthase (rxn10340_c0)
   2 Diisopentadecanoylphosphatidylglycerol <-> Glycerol + Isopentadecanoylcardiolipin (B. subtilis)  (cytosol)
   Genes: cls

40. palmitoyl-cardiolipin synthase (rxn10334_c0)
   2 Phosphatidylglycerol dihexadecanoyl <-> Glycerol + Palmitoylcardiolipin (B. subtilis)  (cytosol)
   Genes: cls

41. isotetradecanoyl-cardiolipin synthase (rxn10339_c0)
   2 Diisotetradecanoylphosphatidylglycerol <-> Glycerol + Isotetradecanoylcardiolipin (B. subtilis)  (cytosol)
   Genes: cls

42. anteisopentadecanoyl-cardiolipin synthase (rxn10341_c0)
   2 Dianteisopentadecanoylphosphatidylglycerol <-> Glycerol + Anteisopentadecanoylcardiolipin (B. subtilis)  (cytosol)
   Genes: cls

43. anteisoheptadecanoyl-glycerol-3-phosphate O-acyltransferase (rxn10206_c0), EC 2.3.1.15
   Glycerol-3-phosphate + fa12coa -> CoA + 1-anteisoheptadecanoyl-sn-glycerol 3-phosphate  (cytosol)

44. 12-methyl-tetra-decanoyl-ACP:[acyl-carrier-protein] transferase (rxn05451_c0), EC 2.3.1.0
   CoA + 2 H+ + 12-methyl-tetra-decanoyl-ACP <-> fa4coa + ACP  (cytosol)
   Genes: fabD

45. anteisopentadecanoyl-1-acylglycerol-3-phosphate O-acyltransferase (rxn10218_c0), EC 2.3.1.51
   fa4coa + 1-anteisopentadecanoyl-sn-glycerol 3-phosphate -> CoA + H+ + 1,2-dianteisopentadecanoyl-sn-glycerol 3-phosphate  (cytosol)
   Genes: COCH_RS01995

46. anteisopentadecanoyl-phosphatidate cytidylyltransferase (rxn10224_c0), EC 2.7.7.41
   CTP + 1,2-dianteisopentadecanoyl-sn-glycerol 3-phosphate <-> PPi + H+ + CDP-1,2-dianteisopentadecanoylglycerol  (cytosol)
   Genes: COCH_RS08135 and COCH_RS07960

47. anteisopentadecanoyl-CDPdiacylglycerol-serine O-phosphatidyltransferase (rxn10230_c0), EC 2.7.8.8
   L-Serine + CDP-1,2-dianteisopentadecanoylglycerol -> CMP + 2 H+ + Dianteisopentadecanoylphosphatidylserine  (cytosol)
   Genes: COCH_RS10635

48. anteisopentadecanoyl-phosphatidylserine decarboxylase (rxn10236_c0), EC 4.1.1.65
   2 H+ + Dianteisopentadecanoylphosphatidylserine <-> CO2 + Dianteisopentadecanoylphosphatidylethanolamine  (cytosol)
   Genes: COCH_RS10085

49. anteisopentadecanoyl-CDPdiacylglycerol:sn-glycerol-3-phosphate 3-phosphatidyltransferase (rxn10263_c0), EC 2.7.8.5
   Glycerol-3-phosphate + CDP-1,2-dianteisopentadecanoylglycerol <-> CMP + Dianteisopentadecanoylphosphatidylglycerophosphate  (cytosol)
   Genes: COCH_RS07965

50. anteisopentadecanoyl-Diacylglycerol kinase (rxn10257_c0), EC 2.7.1.107
   ATP + 1,2-Dianteisopentadecanoyl-sn-glycerol <-> ADP + 1,2-dianteisopentadecanoyl-sn-glycerol 3-phosphate  (cytosol)
   Genes: COCH_RS09215

51. 12-methyl-tridecanoyl-ACP:[acyl-carrier-protein] transferase (rxn05455_c0), EC 2.3.1.0
   CoA + 2 H+ + 12-methyl-tridecanoyl-ACP <-> fa1coa + ACP  (cytosol)
   Genes: fabD

52. isotetradecanoyl-1-acylglycerol-3-phosphate O-acyltransferase (rxn10216_c0), EC 2.3.1.51
   fa1coa + 1-isotetradecanoyl-sn-glycerol 3-phosphate -> CoA + H+ + 1,2-diisotetradecanoyl-sn-glycerol 3-phosphate  (cytosol)
   Genes: COCH_RS01995

53. isotetradecanoyl-phosphatidate cytidylyltransferase (rxn10222_c0), EC 2.7.7.41
   CTP + 1,2-diisotetradecanoyl-sn-glycerol 3-phosphate <-> PPi + H+ + CDP-1,2-diisotetradecanoylglycerol  (cytosol)
   Genes: COCH_RS08135 and COCH_RS07960

54. isotetradecanoyl-CDPdiacylglycerol-serine O-phosphatidyltransferase (rxn10228_c0), EC 2.7.8.8
   L-Serine + CDP-1,2-diisotetradecanoylglycerol -> CMP + 2 H+ + Diisotetradecanoylphosphatidylserine  (cytosol)
   Genes: COCH_RS10635

55. isotetradecanoyl-phosphatidylserine decarboxylase (rxn10234_c0), EC 4.1.1.65
   2 H+ + Diisotetradecanoylphosphatidylserine <-> CO2 + Diisotetradecanoylphosphatidylethanolamine  (cytosol)
   Genes: COCH_RS10085

56. isotetradecanoyl-CDPdiacylglycerol:sn-glycerol-3-phosphate 3-phosphatidyltransferase (rxn10261_c0), EC 2.7.8.5
   Glycerol-3-phosphate + CDP-1,2-diisotetradecanoylglycerol <-> CMP + Diisotetradecanoylphosphatidylglycerophosphate  (cytosol)
   Genes: COCH_RS07965

57. isotetradecanoyl-Diacylglycerol kinase (rxn10255_c0), EC 2.7.1.107
   ATP + 1,2-Diisotetradecanoyl-sn-glycerol <-> ADP + 1,2-diisotetradecanoyl-sn-glycerol 3-phosphate  (cytosol)
   Genes: COCH_RS09215

58. 15-methyl-hexa-decanoyl-ACP:[acyl-carrier-protein] transferase (rxn05454_c0), EC 2.3.1.0
   CoA + 2 H+ + 15-methyl-hexa-decanoyl-ACP <-> fa11coa + ACP  (cytosol)
   Genes: fabD

59. isoheptadecanoyl-1-acylglycerol-3-phosphate O-acyltransferase (rxn10214_c0), EC 2.3.1.51
   fa11coa + 1-isoheptadecanoyl-sn-glycerol 3-phosphate -> CoA + H+ + 1,2-diisoheptadecanoyl-sn-glycerol 3-phosphate  (cytosol)
   Genes: COCH_RS01995

60. isoheptadecanoyl-Diacylglycerol kinase (rxn10253_c0), EC 2.7.1.107
   ATP + 1,2-Diisoheptadecanoyl-sn-glycerol <-> ADP + 1,2-diisoheptadecanoyl-sn-glycerol 3-phosphate  (cytosol)
   Genes: COCH_RS09215

61. isoheptadecanoyl-phosphatidate cytidylyltransferase (rxn10220_c0), EC 2.7.7.41
   CTP + 1,2-diisoheptadecanoyl-sn-glycerol 3-phosphate <-> PPi + H+ + CDP-1,2-diisoheptadecanoylglycerol  (cytosol)
   Genes: COCH_RS08135 and COCH_RS07960

62. isoheptadecanoyl-CDPdiacylglycerol-serine O-phosphatidyltransferase (rxn10226_c0), EC 2.7.8.8
   L-Serine + CDP-1,2-diisoheptadecanoylglycerol -> CMP + 2 H+ + Diisoheptadecanoylphosphatidylserine  (cytosol)
   Genes: COCH_RS10635

63. isoheptadecanoyl-phosphatidylserine decarboxylase (rxn10232_c0), EC 4.1.1.65
   2 H+ + Diisoheptadecanoylphosphatidylserine <-> CO2 + Diisoheptadecanoylphosphatidylethanolamine  (cytosol)
   Genes: COCH_RS10085

64. isoheptadecanoyl-CDPdiacylglycerol:sn-glycerol-3-phosphate 3-phosphatidyltransferase (rxn10259_c0), EC 2.7.8.5
   Glycerol-3-phosphate + CDP-1,2-diisoheptadecanoylglycerol <-> CMP + Diisoheptadecanoylphosphatidylglycerophosphate  (cytosol)
   Genes: COCH_RS07965

65. isoheptadecanoyl-Phosphatidylglycerophosphate phosphohydrolase (rxn10265_c0), EC 3.1.3.27
   H2O + Diisoheptadecanoylphosphatidylglycerophosphate -> Phosphate + H+ + Diisoheptadecanoylphosphatidylglycerol  (cytosol)

66. isoheptadecanoyl-glycerol-3-phosphate O-acyltransferase (rxn10205_c0), EC 2.3.1.15
   Glycerol-3-phosphate + fa11coa -> CoA + 1-isoheptadecanoyl-sn-glycerol 3-phosphate  (cytosol)

67. 3-methylbutanoyl-CoA:[acyl-carrier-protein] transferase (rxn05383_c0), EC 2.3.1.0
   Isovaleryl-CoA + ACP <-> CoA + H+ + isovaleryl-ACP  (cytosol)
   Genes: fabD

68. 3-methylbutanoyl-ACP:malonyl-[acyl-carrier-protein] C-acyltransferase (decarboxylating) (rxn05384_c0), EC 2.3.1.0
   Malonyl-acyl-carrierprotein- + isovaleryl-ACP -> CO2 + ACP + 5-methyl-3-oxo-hexanoyl-ACP  (cytosol)
   Genes: COCH_RS00160 and fabF and COCH_RS03770 and COCH_RS03740 and COCH_RS06610 and COCH_RS02320

69. 5-methyl-3-oxo-hexanoyl-ACP:NADP+ oxidoreductase (rxn05385_c0), EC 1.1.1.0
   NADPH + H+ + 5-methyl-3-oxo-hexanoyl-ACP <-> NADP + 5-methyl-3-hydroxy-hexanoyl-ACP  (cytosol)
   Genes: COCH_RS08855 and COCH_RS03755 and fabG and fabG

70. 5-methyl-3-hydroxy-hexanoyl-ACP hydro-lyase (rxn05386_c0), EC 4.2.1.0
   5-methyl-3-hydroxy-hexanoyl-ACP -> H2O + 5-methyl-trans-hex-2-enoyl-ACP  (cytosol)

71. 5-methyl-trans-hex-2-enoyl-ACP:NAD+ oxidoreductase (A-specific) (rxn05439_c0), EC 1.3.1.0
   NADH + H+ + 5-methyl-trans-hex-2-enoyl-ACP -> NAD + 5-methyl-hexanoyl-ACP  (cytosol)
   Genes: COCH_RS07500

72. 5-methyl-hexanoyl-ACP:malonyl-[acyl-carrier-protein] C-acyltransferase (decarboxylating) (rxn05388_c0), EC 2.3.1.0
   Malonyl-acyl-carrierprotein- + 5-methyl-hexanoyl-ACP -> CO2 + ACP + 7-methyl-3-oxo-octanoyl-ACP  (cytosol)
   Genes: COCH_RS00160 and fabF and COCH_RS03770 and COCH_RS03740 and COCH_RS06610 and COCH_RS02320

73. 7-methyl-3-oxo-octanoyl-ACP:NADP+ oxidoreductase (rxn05389_c0), EC 1.1.1.0
   NADPH + H+ + 7-methyl-3-oxo-octanoyl-ACP <-> NADP + 7-methyl-3-hydroxy-octanoyl-ACP  (cytosol)
   Genes: COCH_RS08855 and COCH_RS03755 and fabG and fabG

74. 7-methyl-3-hydroxy-octanoyl-ACP hydro-lyase (rxn05390_c0), EC 4.2.1.0
   7-methyl-3-hydroxy-octanoyl-ACP -> H2O + 7-methyl-trans-oct-2-enoyl-ACP  (cytosol)

75. 7-methyl-trans-oct-2-enoyl-ACP:NAD+ oxidoreductase (A-specific) (rxn05440_c0), EC 1.3.1.0
   NADH + H+ + 7-methyl-trans-oct-2-enoyl-ACP -> NAD + 7-methyl-octanoyl-ACP  (cytosol)
   Genes: COCH_RS07500

76. 7-methyl-octanoyl-ACP:malonyl-[acyl-carrier-protein] C-acyltransferase (decarboxylating) (rxn05392_c0), EC 2.3.1.0
   Malonyl-acyl-carrierprotein- + 7-methyl-octanoyl-ACP -> CO2 + ACP + 9-methyl-3-oxo-decanoyl-ACP  (cytosol)
   Genes: COCH_RS00160 and fabF and COCH_RS03770 and COCH_RS03740 and COCH_RS06610 and COCH_RS02320

77. 9-methyl-3-oxo-decanoyl-ACP:NADP+ oxidoreductase (rxn05393_c0), EC 1.1.1.0
   NADPH + H+ + 9-methyl-3-oxo-decanoyl-ACP <-> NADP + 9-methyl-3-hydroxy-decanoyl-ACP  (cytosol)
   Genes: COCH_RS08855 and COCH_RS03755 and fabG and fabG

78. 9-methyl-3-hydroxy-decanoyl-ACP hydro-lyase (rxn05394_c0), EC 4.2.1.0
   9-methyl-3-hydroxy-decanoyl-ACP -> H2O + 9-methyl-trans-dec-2-enoyl-ACP  (cytosol)

79. 9-methyl-trans-dec-2-enoyl-ACP:NAD+ oxidoreductase (A-specific) (rxn05441_c0), EC 1.3.1.0
   NADH + H+ + 9-methyl-trans-dec-2-enoyl-ACP -> NAD + 9-methyl-decanoyl-ACP  (cytosol)
   Genes: COCH_RS07500

80. 9-methyl-decanoyl-ACP:malonyl-[acyl-carrier-protein] C-acyltransferase (decarboxylating) (rxn05396_c0), EC 2.3.1.0
   Malonyl-acyl-carrierprotein- + 9-methyl-decanoyl-ACP -> CO2 + ACP + 11-methyl-3-oxo-dodecanoyl-ACP  (cytosol)
   Genes: COCH_RS00160 and fabF and COCH_RS03770 and COCH_RS03740 and COCH_RS06610 and COCH_RS02320

81. 11-methyl-3-oxo-dodecanoyl-ACP:NADP+ oxidoreductase (rxn05397_c0), EC 1.1.1.0
   NADPH + H+ + 11-methyl-3-oxo-dodecanoyl-ACP <-> NADP + 11-methyl-3-hydroxy-dodecanoyl-ACP  (cytosol)
   Genes: COCH_RS08855 and COCH_RS03755 and fabG and fabG

82. 11-methyl-3-hydroxy-dodecanoyl-ACP hydro-lyase (rxn05398_c0), EC 4.2.1.0
   11-methyl-3-hydroxy-dodecanoyl-ACP -> H2O + 11-methyl-trans-dodec-2-enoyl-ACP  (cytosol)

83. 11-methyl-trans-dodec-2-enoyl-ACP:NAD+ oxidoreductase (A-specific) (rxn05442_c0), EC 1.3.1.0
   NADH + H+ + 11-methyl-trans-dodec-2-enoyl-ACP -> NAD + 11-methyl-dodecanoyl-ACP  (cytosol)
   Genes: COCH_RS07500

84. 11-methyl-dodecanoyl-ACP:malonyl-[acyl-carrier-protein] C-acyltransferase (decarboxylating) (rxn05400_c0), EC 2.3.1.0
   Malonyl-acyl-carrierprotein- + 11-methyl-dodecanoyl-ACP -> CO2 + ACP + 13-methyl-3-oxo-tetra-decanoyl-ACP  (cytosol)
   Genes: COCH_RS00160 and fabF and COCH_RS03770 and COCH_RS03740 and COCH_RS06610 and COCH_RS02320

85. 13-methyl-3-oxo-tetra-decanoyl-ACP:NADP+ oxidoreductase (rxn05401_c0), EC 1.1.1.0
   NADPH + H+ + 13-methyl-3-oxo-tetra-decanoyl-ACP <-> NADP + 13-methyl-3-hydroxy-tetra-decanoyl-ACP  (cytosol)
   Genes: fabG and COCH_RS03755 and fabG and COCH_RS08855

86. 13-methyl-3-hydroxy-tetra-decanoyl-ACP hydro-lyase (rxn05402_c0), EC 4.2.1.0
   13-methyl-3-hydroxy-tetra-decanoyl-ACP -> H2O + 13-methyl-trans-tetra-dec-2-enoyl-ACP  (cytosol)

87. 13-methyl-trans-tetra-dec-2-enoyl-ACP:NAD+ oxidoreductase (A-specific) (rxn05443_c0), EC 1.3.1.0
   NADH + H+ + 13-methyl-trans-tetra-dec-2-enoyl-ACP -> NAD + 13-methyl-tetra-decanoyl-ACP  (cytosol)
   Genes: COCH_RS07500

88. 13-methyl-tetra-decanoyl-ACP:malonyl-[acyl-carrier-protein] C-acyltransferase (decarboxylating) (rxn05404_c0), EC 2.3.1.0
   Malonyl-acyl-carrierprotein- + 13-methyl-tetra-decanoyl-ACP -> CO2 + ACP + 15-methyl-3-oxo-hexa-decanoyl-ACP  (cytosol)
   Genes: COCH_RS00160 and fabF and COCH_RS03770 and COCH_RS03740 and COCH_RS06610 and COCH_RS02320

89. 15-methyl-3-oxo-hexa-decanoyl-ACP:NADP+ oxidoreductase (rxn05405_c0), EC 1.1.1.0
   NADPH + H+ + 15-methyl-3-oxo-hexa-decanoyl-ACP <-> NADP + 15-methyl-3-hydroxy-hexa-decanoyl-ACP  (cytosol)
   Genes: COCH_RS08855 and COCH_RS03755 and fabG and fabG

90. 15-methyl-3-hydroxy-hexa-decanoyl-ACP hydro-lyase (rxn05406_c0), EC 4.2.1.0
   15-methyl-3-hydroxy-hexa-decanoyl-ACP -> H2O + 15-methyl-trans-hexa-dec-2-enoyl-ACP  (cytosol)

91. 15-methyl-trans-hexa-dec-2-enoyl-ACP:NAD+ oxidoreductase (A-specific) (rxn05444_c0), EC 1.3.1.0
   NADH + H+ + 15-methyl-trans-hexa-dec-2-enoyl-ACP -> NAD + 15-methyl-hexa-decanoyl-ACP  (cytosol)
   Genes: COCH_RS07500

92. 4-methyl-3-oxo-pentanoyl-ACP:NADP+ oxidoreductase (rxn05410_c0), EC 1.1.1.0
   NADPH + H+ + 4-methyl-3-oxo-pentanoyl-ACP <-> NADP + 4-methyl-3-hydroxy-pentanoyl-ACP  (cytosol)
   Genes: COCH_RS08855 and COCH_RS03755 and fabG and fabG

93. 4-methyl-3-oxo-hexanoyl-ACP:NADP+ oxidoreductase (rxn05360_c0), EC 1.1.1.0
   NADPH + H+ + 4-methyl-3-oxo-hexanoyl-ACP <-> NADP + 4-methyl-3-hydroxy-hexanoyl-ACP  (cytosol)
   Genes: COCH_RS08855 and COCH_RS03755 and fabG and fabG

94. 4-methyl-3-hydroxy-hexanoyl-ACP hydro-lyase (rxn05361_c0), EC 4.2.1.0
   4-methyl-3-hydroxy-hexanoyl-ACP -> H2O + 4-methyl-trans-hex-2-enoyl-ACP  (cytosol)

95. 4-methyl-trans-hex-2-enoyl-ACP:NAD+ oxidoreductase (A-specific) (rxn05433_c0), EC 1.3.1.0
   NADH + H+ + 4-methyl-trans-hex-2-enoyl-ACP -> NAD + 4-methyl-hexanoyl-ACP  (cytosol)
   Genes: COCH_RS07500

96. 4-methyl-hexanoyl-ACP:malonyl-[acyl-carrier-protein] C-acyltransferase (decarboxylating) (rxn05363_c0), EC 2.3.1.0
   Malonyl-acyl-carrierprotein- + 4-methyl-hexanoyl-ACP -> CO2 + ACP + 6-methyl-3-oxo-octanoyl-ACP  (cytosol)
   Genes: COCH_RS00160 and fabF and COCH_RS03770 and COCH_RS03740 and COCH_RS06610 and COCH_RS02320